CL_bin_4_pep (JianfengLiu1/Biohydrogen_GEMs_iMeta): Valine, leucine, and isoleucine metabolism
Organism: an organism or community that the file does not name
15 reactions and 12 genes.
The model file names no subsystems; reactions are grouped by the subsystem or pathway that their identifiers have in BiGG, VMH, KEGG or MetaCyc, so a group may be only a fragment of its pathway.

- 2-Oxobutanoate + H+ + Pyruvate -> (S)-2-Aceto-2-hydroxybutanoate + CO2 in the cytosol. 2-aceto-2-hydroxybutanoate synthase (EC 2.2.1.6), encoded by CL_bin_4_GM000327 or CL_bin_4_GM001749 or (CL_bin_4_GM000327 and CL_bin_4_GM001750) or (CL_bin_4_GM001749 and CL_bin_4_GM001750).
- (S)-2-Aceto-2-hydroxybutanoate + H+ + NADPH <-> (R)-2,3-Dihydroxy-3-methylpentanoate + NADP+ in the cytosol. Ketol-acid reductoisomerase (2-Acetolactate) (EC 1.1.1.86), encoded by CL_bin_4_GM001748.
- (R)-2,3-Dihydroxy-3-methylpentanoate -> (S)-3-Methyl-2-oxopentanoate + H2O in the cytosol. Dihydroxy-acid dehydratase (2,3-dihydroxy-3-methylpentanoate) (EC 4.2.1.9), encoded by CL_bin_4_GM001440.
- 2-Oxoglutarate + L-Isoleucine <-> (S)-3-Methyl-2-oxopentanoate + L-Glutamate in the cytosol. Isoleucine transaminase (EC 2.6.1.42), encoded by CL_bin_4_GM001012 or CL_bin_4_GM001268.
- 2-Oxoglutarate + L-Leucine <-> 4-Methyl-2-oxopentanoate + L-Glutamate in the cytosol. Leucine transaminase (EC 2.6.1.42, 2.6.1.6, 2.6.1.67), encoded by CL_bin_4_GM001012 or CL_bin_4_GM001268.
- 2-Oxoglutarate + L-Valine <-> 3-Methyl-2-oxobutanoate + L-Glutamate in the cytosol. Valine transaminase (EC 2.6.1.42, 2.6.1.6), encoded by CL_bin_4_GM001012 or CL_bin_4_GM001268.
- 3-Methyl-2-oxobutanoate + Acetyl-CoA + H2O -> 3-Carboxy-3-hydroxy-4-methylpentanoate + CoA + H+ in the cytosol. 2-isopropylmalate synthase (EC 2.3.3.13), encoded by CL_bin_4_GM001745 or CL_bin_4_GM001746.
- 2-Isopropylmaleate + H2O <-> 3-Carboxy-3-hydroxy-4-methylpentanoate in the cytosol. 2-isopropylmalate hydratase (EC 4.2.1.33), encoded by CL_bin_4_GM000726.
- H+ + 2 Pyruvate -> (S)-2-Acetolactate + CO2 in the cytosol. Acetolactate synthase (EC 2.2.1.6), encoded by CL_bin_4_GM000327 or CL_bin_4_GM001749 or CL_bin_4_GM001750 or (CL_bin_4_GM000327 and CL_bin_4_GM001750) or (CL_bin_4_GM001749 and CL_bin_4_GM001750).
- (R)-2,3-Dihydroxy-3-methylbutanoate + NADP+ <-> (S)-2-Acetolactate + H+ + NADPH in the cytosol. Ketol-acid reductoisomerase (2,3-dihydroxy-3-methylbutanoate) (EC 1.1.1.383, 1.1.1.86), encoded by CL_bin_4_GM001748.
- (R)-2,3-Dihydroxy-3-methylbutanoate -> 3-Methyl-2-oxobutanoate + H2O in the cytosol. Dihydroxy-acid dehydratase (2,3-dihydroxy-3-methylbutanoate) (EC 4.2.1.9), encoded by CL_bin_4_GM001440.
- 2 methylbutyraldehyde + NADH <-> H+ + Isobutanol + NAD+ in the cytosol. IBHH, encoded by CL_bin_4_GM001002.
- 3-Carboxy-2-hydroxy-4-methylpentanoate + NAD+ -> 3-Carboxy-4-methyl-2-oxopentanoate + H+ + NADH in the cytosol. 3-isopropylmalate dehydrogenase (EC 1.1.1.85), encoded by CL_bin_4_GM000727.
- 3-Carboxy-4-methyl-2-oxopentanoate + H+ -> 4-Methyl-2-oxopentanoate + CO2 in the cytosol. 2-Oxo-4-methyl-3-carboxypentanoate decarboxylation (EC 1.1.1.85), encoded by CL_bin_4_GM000727 (can also be spontaneous).
- 3-Carboxy-2-hydroxy-4-methylpentanoate <-> 2-Isopropylmaleate + H2O in the cytosol. 3-isopropylmalate dehydratase (EC 4.2.1.33), encoded by CL_bin_4_GM000726.